Pathway: Sulfur cycle - Salipiger abyssi
KEGG pathway paby01320
Organism: Salipiger abyssi (Prokaryotes > Bacteria > Alphaproteobacteria > Salipiger)
Genes are placed on KEGG's reference pathway by orthology. The organism may not use every step.
Class: Pathway map

## Assimilatory sulfate reduction, sulfate => H2S (module M00176, partly present)
1) Sulfate => Adenylyl sulfate. ATP + Sulfate <=> Diphosphate + Adenylyl sulfate (R00529, EC 2.7.7.4). Catalysed by sulfate adenylyltransferase: Ga0080574_TMP1493.
2) Adenylyl sulfate => 3'-Phosphoadenylyl sulfate. Reaction R00509. No gene is listed for this step.
3) 3'-Phosphoadenylyl sulfate => Sulfite. Thioredoxin + 3'-Phosphoadenylyl sulfate <=> Thioredoxin disulfide + Sulfite + Adenosine 3',5'-bisphosphate (R02021, EC 1.8.4.8). Catalysed by phosphoadenosine phosphosulfate reductase: Ga0080574_TMP3935.
4) Sulfite => Hydrogen sulfide. Hydrogen sulfide + 3 NADP+ + 3 H2O <=> Sulfite + 3 NADPH + 3 H+ (R00858, EC 1.8.1.2). Catalysed by sulfite reductase (NADPH) flavoprotein alpha-component: Ga0080574_TMP684; sulfite reductase (NADPH) hemoprotein beta-component: Ga0080574_TMP3936.

## Further reactions
  Thiosulfate => Sulfate. Thiosulfate + 5 H2O + 8 Ferricytochrome c <=> 2 Sulfate + 8 Ferrocytochrome c + 10 H+ (R10151). Catalysed by L-cysteine S-thiosulfotransferase: Ga0080574_TMP1408; L-cysteine S-thiosulfotransferase: Ga0080574_TMP1411; S-sulfosulfanyl-L-cysteine sulfohydrolase: Ga0080574_TMP1407; sulfane dehydrogenase subunit SoxC: Ga0080574_TMP1406; sulfur-oxidizing protein SoxY: Ga0080574_TMP1410, Ga0080574_TMP287, Ga0080574_TMP298; sulfur-oxidizing protein SoxZ: Ga0080574_TMP1409; S-disulfanyl-L-cysteine oxidoreductase SoxD: Ga0080574_TMP1405.
  Hydrogen sulfide => Sulfur. Hydrogen sulfide + 2 Ferricytochrome c <=> Sulfur + 2 Ferrocytochrome c + 2 H+ (R09499, EC 1.8.2.3). Catalysed by sulfide dehydrogenase [flavocytochrome c] flavoprotein chain: Ga0080574_TMP1402.
  Hydrogen sulfide => L-Cysteine. O-Acetyl-L-serine + Hydrogen sulfide <=> L-Cysteine + Acetate (R00897, EC 2.5.1.47). Catalysed by cysteine synthase: Ga0080574_TMP4132.
  Links Tetrathionate and Thiosulfate. Tetrathionate + 2 e- <=> 2 Thiosulfate (R10150). Catalysed by tetrathionate reductase subunit A: Ga0080574_TMP4094; tetrathionate reductase subunit B: Ga0080574_TMP4092; tetrathionate reductase subunit C: Ga0080574_TMP4093.
  Links S,S-Dimethyl-beta-propiothetin and Acrylic acid + Dimethyl sulfide. S,S-Dimethyl-beta-propiothetin <=> Dimethyl sulfide + Acrylic acid (R02574, EC 4.4.1.3). Catalysed by dimethylpropiothetin dethiomethylase: Ga0080574_TMP1619.

## Modules complete in this genome
  Cysteine biosynthesis, serine => cysteine (M00021)
  Sulfur oxidation, SOX system, thiosulfate => sulfate (M00595)
